One subsystem of AGORA2 Helicobacter pylori UM299, a genome-scale metabolic model of Helicobacter pylori UM299, version 2.01: 9 reactions and 12 genes.
Reactions are grouped by the subsystem they have in other AGORA2 strains.

1. Mannose-1-Phosphate Guanylyltransferase (GDP), EC 2.7.7.22
   GDP + H+ + D-Mannose 1-phosphate → GDP-alpha-D-mannose(2-) + phosphate  (cytoplasm)
   Genes: K749_RS04015 or K749_RS04015

2. GDP-D-Mannose Dehydratase, EC 4.2.1.47
   GDP-alpha-D-mannose(2-) → GDP-4-dehydro-6-deoxy-alpha-D-mannose(2-) + H2O  (cytoplasm)
   Genes: WP_015645819.1 or K749_RS04020

3. GDP-L-Fucose Synthase, EC 1.1.1.271
   GDP-4-dehydro-6-deoxy-alpha-D-mannose(2-) + H+ + NADPH → GDP-L-fucose(2-) + NADP+  (cytoplasm)
   Genes: K749_RS04025

4. Phosphomannomutase, EC 5.4.2.8
   D-Mannose 1-phosphate ⇌ D-Mannose 6-phosphate  (cytoplasm)
   Genes: WP_015645861.1 or K749_RS04365

5. Mannose-6-Phosphate Isomerase, EC 5.3.1.8
   D-Mannose 6-phosphate ⇌ D-Fructose 6-phosphate  (cytoplasm)
   Genes: K749_RS04015

6. salicylaldehyde:NAD+ oxidoreductase
   H2O + NAD+ + Salicylaldehyde ⇌ 2 H+ + NADH + Salicylic acid, o-Hydroxybenzoic acid  (cytoplasm)
   Genes: WP_015645921.1 or K749_RS04825

7. xylose isomerase, EC 5.3.1.5
   D-glucose ⇌ D-Fructose  (cytoplasm)
   Genes: WP_015645942.1 or K749_RS04950

8. Ketohexokinase, EC 2.7.1.3
   ATP + D-Fructose → ADP + D-Fructose 1-phosphate + H+  (cytoplasm)
   Genes: WP_000015909.1

9. D-Fructose 1-Phosphate D-Glyceraldehyde-3-Phosphate-Lyase, EC 4.1.2.13
   D-Fructose 1-phosphate ⇌ Dihydroxyacetone phosphate + D-Glyceraldehyde  (cytoplasm)
   Genes: K749_RS01915

Genes: K749_RS01915, K749_RS04025, WP_015645819.1, K749_RS04020, WP_000015909.1, K749_RS04015, WP_015645861.1, K749_RS04365, WP_015645921.1, K749_RS04825, WP_015645942.1, K749_RS04950

Subsystem: Fructose and mannose metabolism